PlantCoreMetabolism v1.3.0 (ljs1002/Cannell-et-al-Marchantia-carbon-conversion-efficiency): arginine biosynthesis II (acetyl cycle)
Organism: an organism or community that the file does not name
7 reactions.

- 0.9 ATP + ACETYL-GLU + 0.1 H+ + 0.1 aATP => 0.8 ADP + 0.2 aADP + N-ACETYL-GLUTAMYL-P in the plastid. ACETYLGLUTKIN-RXN:Acetylglutamate kinase (EC 2.7.2.8), no gene assigned.
- H+ + N-ACETYL-GLUTAMYL-P + NADPH => NADP + CPD-469 + Pi in the plastid. N-ACETYLGLUTPREDUCT-RXN:N-acetyl-γ-glutamyl-phosphate reductase (EC 1.2.1.38), no gene assigned.
- L-Glutamate + CPD-469 => N-ALPHA-ACETYLORNITHINE + 2-KETOGLUTARATE in the plastid. ACETYLORNTRANSAM-RXN:Acetylornithine aminotransferase (EC 2.6.1.11), no gene assigned.
- N-ALPHA-ACETYLORNITHINE + L-Glutamate => L-ORNITHINE + ACETYL-GLU in the plastid. GLUTAMATE-N-ACETYLTRANSFERASE-RXN:Glutamate N-acetyltransferase (EC 2.3.1.35), no gene assigned.
- CARBAMOYL-P + L-ORNITHINE <=> H+ + L-CITRULLINE + Pi in the plastid. ORNCARBAMTRANSFER-RXN:Ornithine carbamoyltransferase (EC 2.1.3.3), no gene assigned.
- 0.1 aATP + L-ASPARTATE + 0.9 ATP + L-CITRULLINE => 0.45 bPPI + 1.55 H+ + L-ARGININO-SUCCINATE + 0.55 PPi + AMP in the plastid. ARGSUCCINSYN-RXN:argininosuccinate synthetase (EC 6.3.4.5), no gene assigned.
- L-ARGININO-SUCCINATE => 0.93 L-Arginine + Fumarate + 0.07 H+ + 0.07 ARG in the plastid. ARGSUCCINLYA-RXN:Argininosuccinate lyase (EC 4.3.2.1), no gene assigned.